Pathway: Protein processing in endoplasmic reticulum - Burkholderia cenocepacia DWS 37E-2
KEGG pathway bcew04141
Organism: Burkholderia cenocepacia DWS 37E-2 (Prokaryotes > Bacteria > Betaproteobacteria > Burkholderia)
Genes are placed on KEGG's reference pathway by orthology. The organism may not use every step.
Only part of this genome's gene assignments is listed here.
Class: Genetic Information Processing > Folding, sorting and degradation

## Genes
DM40_3000: histidine kinase-, DNA gyrase B-, and HSP90-like ATPase family protein [K04079]
DM40_1916: hsp20/alpha crystallin family protein [K13993]
DM40_1917: hsp20/alpha crystallin family protein [K13993]
DM40_5034: hsp20/alpha crystallin family protein [K13993]
DM40_5035: hsp20/alpha crystallin family protein [K13993]
